ipbe_blood_stanway2019 (maureencarey/paradigm): Pentose phosphate pathway (PPP)
Organism: an organism or community that the file does not name
17 reactions and 13 genes.

- alpha-D-Ribose 1-phosphate <=> D-Ribose 5-phosphate in the cytosol. D-Ribose 1,5-phosphomutase (EC 5.4.2.2, 5.4.2.7), encoded by PBANKA_1210900 or putative_PBANKA_0715500.
- ATP + D-Ribose 5-phosphate => AMP + 5-Phospho-alpha-D-ribose 1-diphosphate in the cytosol. ATP:D-ribose-5-phosphate diphosphotransferase (EC 2.7.6.1), encoded by PBANKA_1340300 or PBANKA_1343000.
- D-Ribose 5-phosphate <=> D-Ribulose 5-phosphate in the cytosol. D-ribose-5-phosphate aldose-ketose-isomerase (EC 5.3.1.6), encoded by PBANKA_1114200.
- D-Ribulose 5-phosphate <=> D-Xylulose 5-phosphate in the cytosol. D-Ribulose-5-phosphate 3-epimerase (EC 5.1.3.1), encoded by PBANKA_1435100.
- D-Fructose 6-phosphate + D-Glyceraldehyde 3-phosphate <=> D-Xylulose 5-phosphate + D-Erythrose 4-phosphate in the cytosol. D-Fructose 6-phosphate:D-glyceraldehyde-3-phosphate glycolaldehyde transferase (EC 2.2.1.1), encoded by PBANKA_0109100.
- D-Glyceraldehyde 3-phosphate + Sedoheptulose 7-phosphate <=> D-Ribose 5-phosphate + D-Xylulose 5-phosphate in the cytosol. Sedoheptulose-7-phosphate:D-glyceraldehyde-3-phosphate glycolaldehyde transferase (EC 2.2.1.1), encoded by PBANKA_0109100.
- D-Ribose 5-phosphate + Aminofructose 6-phosphate <=> Sedoheptulose 7-phosphate + Iminoerythrose 4-phosphate in the cytosol. sedoheptulose-7-phosphate:D-glyceraldehyde-3-phosphate glycolaldehydetransferase; (EC 2.2.1.1), encoded by PBANKA_0109100.
- ATP + Sedoheptulose 7-phosphate => ADP + Sedoheptulose 1,7-bisphosphate in the cytosol. ATP:Sedoheptulose 7-phosphate 1-phosphotransferase (EC 2.7.1.11), encoded by PBANKA_0816400.
- Sedoheptulose 1,7-bisphosphate <=> Glycerone phosphate + D-Erythrose 4-phosphate in the cytosol. Sedoheptulose 1,7-bisphosphate D-glyceraldehyde-3-phosphate-lyase (EC 4.1.2.13), encoded by PBANKA_1308600.
- ATP + D-Fructose 6-phosphate => ADP + D-Fructose 1,6-bisphosphate in the cytosol. ATP:D-fructose-6-phosphate 1-phosphotransferase (EC 2.7.1.11), encoded by PBANKA_0816400 or putative_PBANKA_0919900.
- NADP+ + D-Glucose 6-phosphate => NADPH + H+ + D-Glucono-1,5-lactone 6-phosphate in the cytosol. D-glucose-6-phosphate:NADP+ 1-oxidoreductase (EC 1.1.1.49, 1.1.1.363), encoded by PBANKA_1317500.
- H2O + D-Glucono-1,5-lactone 6-phosphate => H+ + 6-Phospho-D-gluconate in the cytosol. 6-Phospho-D-glucono-1,5-lactone lactonohydrolase (EC 3.1.1.31), encoded by PBANKA_1317500.
- NADP+ + 6-Phospho-D-gluconate => NADPH + CO2 + D-Ribulose 5-phosphate in the cytosol. 6-phospho-D-gluconate:NADP+ 2-oxidoreductase (decarboxylating) (EC 1.1.1.44, 1.1.1.351), encoded by PBANKA_1318400.
- NAD+ + 6-Phospho-D-gluconate => NADH + CO2 + D-Ribulose 5-phosphate in the cytosol. 6-phospho-D-gluconate:NAD+ 2-oxidoreductase (decarboxylating) (EC 1.1.1.343, 1.1.1.351), encoded by PBANKA_1318400.
- NAD+ + D-Glucose 6-phosphate <=> NADH + H+ + D-Glucono-1,5-lactone 6-phosphate in the cytosol. beta-D-glucose-6-phosphate:NAD+ 1-oxidoreductase (EC 1.1.1.363, 1.1.1.388), encoded by PBANKA_1317500.
- 2-Deoxy-D-ribose 1-phosphate <=> 2-Deoxy-D-ribose 5-phosphate in the cytosol. 2-deoxy-D-ribose 1-phosphate 1,5-phosphomutase (EC 5.4.2.7), encoded by PBANKA_1210900 or putative_PBANKA_0715500.
- 2-Deoxy-D-ribose 5-phosphate <=> Acetaldehyde + D-Glyceraldehyde 3-phosphate in the cytosol. 2-deoxy-D-ribose-5-phosphate acetaldehyde-lyase (D-glyceraldehyde-3-phosphate-forming) (EC 4.1.2.4), encoded by PBANKA_0505800.

Genes: PBANKA_1340300, PBANKA_1343000, PBANKA_1114200, PBANKA_1210900, putative_PBANKA_0715500, PBANKA_0505800, PBANKA_0109100, PBANKA_1318400, PBANKA_1435100, PBANKA_1308600, PBANKA_1317500, PBANKA_0816400, putative_PBANKA_0919900